One subsystem of GCA_001729785.1 (dienerlab/2026_strain_course), a genome-scale metabolic model of an organism or community that the file does not name: 3 reactions and 2 genes.

1. Urea:carbon-dioxide ligase (ADP-forming), EC 6.3.4.6
   ATP + Urea + H2CO3 -> Phosphate + H+ + ADP + Allophanate  (cytosol)
   Genes: CP017183_1_1230
   KEGG R00774; MetaNetX MNXR105149

2. carbamate hydro-lyase, EC 3.5.1.110
   2 H+ + Carbamate <-> CO2 + NH3  (cytosol)
   Genes: CP017183_1_1513
   KEGG R07316; MetaNetX MNXR96481

3. Urea carboxylase, EC 6.3.4.6
   H2O + CO2 + ATP + Urea -> Phosphate + 2 H+ + ADP + Allophanate  (cytosol)
   Genes: CP017183_1_1230
   MetaNetX MNXR124092

Subsystem: urea degradation I